Model Exported from COBRA Toolbox (emilpaulitz/PCM), a genome-scale metabolic model of an organism or community that the file does not name: subsystems with one or two reactions (part 3 of 3)

1. UDP-glucose:cis-zeatin O-beta-D-glucosyltransferase, EC 2.4.1.215
   UDP-Glucose + cis-Zeatin => Uridine diphosphate + H+, proton + O-beta-D-Glucopyranosyl-cis-zeatin  (chloroplast)
   Genes: lcl_NC_029258.1_prot_XP_015630202.1_1717 or lcl_NC_029258.1_prot_XP_015630203.1_1718 or lcl_NC_029258.1_prot_XP_015630517.1_1239 or lcl_NC_029264.1_prot_XP_015611851.1_1031
   Note: Evidence and GPR from Uniprot or BRENDA
Subsystem: MetaCyc:cytokinin-O-glucosides biosynthesis

1. 3-hydroxyoctadecanoyl-CoA:NADP+ oxidoreductase, EC 1.1.1.330
   NADPH + H+, proton + 3-Oxostearoyl-CoA => NADP+ + 3-Hydroxyoctadecanoyl-CoA  (chloroplast)
   Genes: lcl_NC_029257.1_prot_XP_015627285.1_2131 or lcl_NC_029259.1_prot_XP_015635921.1_1043
   Note: Evidence and GPR from Uniprot or BRENDA
Subsystem: Biosynthesis of unsaturated fatty acids

1. (2E,6E)-farnesyl-diphosphate:isopentenyl-diphosphate farnesyltranstransferase (adding 3 isopentenyl units), EC 2.5.1.83
   3 H+, proton + 3 [PR0101] Isopentenyl_diphosphate + [PR010301] trans_trans-Farnesyl_diphosphate => 3 Diphosphate, Pyrophosphate + all-trans-Hexaprenyl diphosphate  (chloroplast)
   Genes: lcl_NC_029267.1_prot_XP_015620200.1_1056
   Note: Evidence and GPR from Uniprot or BRENDA
Subsystem: MetaCyc:hexaprenyl diphosphate biosynthesis

1. (2E,6E)-farnesyl-diphosphate:isopentenyl-diphosphate farnesyltranstransferase (adding 4 isopentenyl units), EC 2.5.1.30
   3 H+, proton + 4 [PR0101] Isopentenyl_diphosphate + [PR010301] trans_trans-Farnesyl_diphosphate => 4 Diphosphate, Pyrophosphate + all-trans-Heptaprenyl diphosphate  (chloroplast)
   Genes: lcl_NC_029267.1_prot_XP_015620200.1_1056
   Note: Evidence and GPR from Uniprot or BRENDA
Subsystem: MetaCyc:heptaprenyl diphosphate biosynthesis

1. 2-phosphinomethylmalate hydro-lyase [3-phosphinomethylmalate-forming];, EC 4.2.1.166
   2-Phosphinomethylmalate => 3-Phosphinomethylmalate  (chloroplast)
   Genes: lcl_NC_029258.1_prot_XP_015631409.1_407 or lcl_NC_029261.1_prot_XP_015642290.1_1474 or lcl_NC_029263.1_prot_XP_015650034.1_668
   Note: Evidence and GPR from Uniprot or BRENDA
2. 5-phospho-alpha-D-ribose 1,2-cyclic phosphate 2-phosphohydrolase (alpha-D-ribose 1,5-bisphosphate-forming), EC 3.1.4.55
   H2O, water + alpha-D-Ribose 1,2-cyclic phosphate 5-phosphate => D-Ribose 1,5-bisphosphate  (chloroplast)
   Genes: Potri.003G040200 or Potri.011G081600 or Potri.003G036800
   Note: Evidence and GPR from Uniprot or BRENDA
Subsystem: Phosphonate and phosphinate metabolism

1. 3-[(3aS,4S,7aS)-7a-methyl-1,5-dioxo-octahydro-1H-inden-4-yl]propanoate:CoA ligase (AMP-forming), EC 6.2.1.41
   Adenosine 5-triphosphate + CoA + 3 H+, proton + 3-[(3aS,4S,7aS)-7a-Methyl-1,5-dioxo-octahydro-1H-inden-4-yl]propanoate => Diphosphate, Pyrophosphate + Adenosine 5-monophosphate + 3-[(3aS,4S,7aS)-7a-Methyl-1,5-dioxo-octahydro-1H-inden-4-yl]propanoyl-CoA  (chloroplast)
   Genes: lcl_NC_029266.1_prot_XP_015616863.1_579 or lcl_NC_029266.1_prot_XP_015616864.1_580 or lcl_NC_029267.1_prot_XP_015620747.1_552
   Note: Evidence and GPR from Uniprot or BRENDA
Subsystem: Steroid degradation

1. 4-hydroxyphenylpyruvate:oxygen oxidoreductase (hydroxylating,decarboxylating); 1.13.11.27
   O2, oxygen + 3-(4-Hydroxyphenyl)pyruvate => CO2, carbon dioxide + Homogentisate  (chloroplast)
   Genes: AT1G06570
Subsystem: MetaCyc:plastoquinol-9 biosynthesis I

1. (2E,6E)-farnesol:NAD+ 1-oxidoreductase, EC 1.1.1.354
   NAD+ + (2E,6E)-Farnesol => NADH + H+, proton + 2-trans,6-trans-Farnesal  (chloroplast)
   Genes: GRMZM5G836994_T01.CDS
   Note: Evidence and GPR from Uniprot or BRENDA
Subsystem: Sesquiterpenoid and triterpenoid biosynthesis

1. UDP-alpha-D-glucose:phloretin 2'-O-D-glucosyltransferase, EC 2.4.1.357
   UDP-Glucose + Phloretin => Uridine diphosphate + H+, proton + Phlorizin  (chloroplast)
   Genes: GRMZM2G114354_T05.CDS or GRMZM2G114354_T01.CDS or GRMZM2G114354_T03.CDS or GRMZM2G114354_T02.CDS or GRMZM2G114354_T04.CDS
   Note: Evidence and GPR from Uniprot or BRENDA
Subsystem: Flavonoid biosynthesis

1. (2E,6E)-farnesyl-diphosphate:isopentenyl-diphosphate farnesyltranstransferase (adding 5 isopentenyl units), EC 2.5.1.90
   3 H+, proton + 5 [PR0101] Isopentenyl_diphosphate + [PR010301] trans_trans-Farnesyl_diphosphate => 5 Diphosphate, Pyrophosphate + all-trans-Octaprenyl diphosphate  (chloroplast)
   Genes: GRMZM2G112728_T05.CDS or GRMZM2G163809_T05.CDS or GRMZM2G112728_T03.CDS or GRMZM2G115077_T01.CDS or GRMZM2G112728_T01.CDS or GRMZM2G163809_T03.CDS or GRMZM2G163809_T06.CDS or GRMZM2G112728_T06.CDS or GRMZM2G112728_T04.CDS or GRMZM2G163809_T04.CDS or GRMZM2G112728_T02.CDS or GRMZM2G163809_T01.CDS or GRMZM2G163809_T02.CDS
   Note: Evidence and GPR from Uniprot or BRENDA
Subsystem: MetaCyc:octaprenyl diphosphate biosynthesis

1. 4-fumarylacetoacetate fumarylhydrolase, EC 3.7.1.2
   2 H+, proton + Fumarate + Acetoacetate => H2O, water + 4-Fumarylacetoacetate  (chloroplast)
   Genes: GRMZM2G177937_T02.CDS or GRMZM2G177937_T01.CDS or GRMZM2G177937_T03.CDS or GRMZM2G088305_T01.CDS or GRMZM2G029566_T02.CDS or GRMZM2G093359_T02.CDS or GRMZM2G029566_T01.CDS or GRMZM2G093359_T01.CDS or GRMZM2G029566_T03.CDS
   Note: Evidence and GPR from Uniprot or BRENDA
2. AMID5, EC 3.5.1.4
   H2O, water + H+, proton + Acrylamide => Ammonia + Acrylic acid  (chloroplast)
   Genes: GRMZM2G022192_T01.CDS or GRMZM5G819320_T01.CDS or GRMZM2G022192_T03.CDS or GRMZM5G819320_T02.CDS or GRMZM2G022192_T02.CDS or GRMZM2G443495_T02.CDS or GRMZM2G053466_T07.CDS or GRMZM2G169087_T01.CDS or GRMZM2G117614_T01.CDS or GRMZM2G053466_T08.CDS or GRMZM2G117614_T04.CDS or GRMZM2G111309_T01.CDS or GRMZM2G053466_T04.CDS or GRMZM2G443495_T04.CDS or GRMZM2G443495_T05.CDS or GRMZM2G159542_T02.CDS or GRMZM2G117614_T03.CDS or GRMZM2G443495_T01.CDS or GRMZM2G053466_T03.CDS or GRMZM2G159542_T01.CDS or GRMZM2G053466_T01.CDS or GRMZM2G053466_T02.CDS or GRMZM2G103825_T01.CDS or GRMZM2G023023_T01.CDS or GRMZM2G053466_T06.CDS or GRMZM2G443495_T03.CDS or GRMZM2G117614_T02.CDS or GRMZM2G053466_T05.CDS
   Note: Evidence and GPR from Uniprot or BRENDA
Subsystem: Styrene degradation

1. 4-guanidinobutanamide amidohydrolase, EC 3.5.1.4
   H2O, water + H+, proton + 4-Guanidinobutanamide => Ammonia + 4-Guanidinobutanoate  (chloroplast)
   Genes: GRMZM2G022192_T01.CDS or GRMZM5G819320_T01.CDS or GRMZM2G022192_T03.CDS or GRMZM5G819320_T02.CDS or GRMZM2G022192_T02.CDS or GRMZM2G443495_T02.CDS or GRMZM2G053466_T07.CDS or GRMZM2G169087_T01.CDS or GRMZM2G117614_T01.CDS or GRMZM2G053466_T08.CDS or GRMZM2G117614_T04.CDS or GRMZM2G111309_T01.CDS or GRMZM2G053466_T04.CDS or GRMZM2G443495_T04.CDS or GRMZM2G443495_T05.CDS or GRMZM2G159542_T02.CDS or GRMZM2G117614_T03.CDS or GRMZM2G443495_T01.CDS or GRMZM2G053466_T03.CDS or GRMZM2G159542_T01.CDS or GRMZM2G053466_T01.CDS or GRMZM2G053466_T02.CDS or GRMZM2G103825_T01.CDS or GRMZM2G023023_T01.CDS or GRMZM2G053466_T06.CDS or GRMZM2G443495_T03.CDS or GRMZM2G117614_T02.CDS or GRMZM2G053466_T05.CDS
   Note: Evidence and GPR from Uniprot or BRENDA
Subsystem: MetaCyc:L-arginine degradation X (arginine monooxygenase pathway)

1. indole-3-acetamide amidohydrolase, EC 3.5.1.4
   H2O, water + H+, proton + (Indol-3-yl)acetamide => Ammonia + Indole-3-acetate  (chloroplast)
   Genes: GRMZM2G022192_T01.CDS or GRMZM5G819320_T01.CDS or GRMZM2G022192_T03.CDS or GRMZM5G819320_T02.CDS or GRMZM2G022192_T02.CDS or GRMZM2G443495_T02.CDS or GRMZM2G053466_T07.CDS or GRMZM2G169087_T01.CDS or GRMZM2G117614_T01.CDS or GRMZM2G053466_T08.CDS or GRMZM2G117614_T04.CDS or GRMZM2G111309_T01.CDS or GRMZM2G053466_T04.CDS or GRMZM2G443495_T04.CDS or GRMZM2G443495_T05.CDS or GRMZM2G159542_T02.CDS or GRMZM2G117614_T03.CDS or GRMZM2G443495_T01.CDS or GRMZM2G053466_T03.CDS or GRMZM2G159542_T01.CDS or GRMZM2G053466_T01.CDS or GRMZM2G053466_T02.CDS or GRMZM2G103825_T01.CDS or GRMZM2G023023_T01.CDS or GRMZM2G053466_T06.CDS or GRMZM2G443495_T03.CDS or GRMZM2G117614_T02.CDS or GRMZM2G053466_T05.CDS
   Note: Evidence and GPR from Uniprot or BRENDA
Subsystem: MetaCyc:indole-3-acetate biosynthesis II

1. dUTP nucleotidohydrolase, EC 3.6.1.23
   H2O, water + H+, proton + dUTP => Diphosphate, Pyrophosphate + dUMP  (chloroplast)
   Genes: unknown gene
   Note: Evidence and GPR from Uniprot or BRENDA
Subsystem: MetaCyc:pyrimidine deoxyribonucleotides dephosphorylation

1. ATP:1D-myo-inositol 3-phosphotransferase;, EC 2.7.1.64
   Adenosine 5-triphosphate + H+, proton + myo-Inositol => Adenosine 5-diphosphate + 1D-myo-Inositol 3-phosphate  (chloroplast)
   Genes: unknown gene
   Note: Evidence and GPR from Uniprot or BRENDA
Subsystem: MetaCyc:1D-myo-inositol hexakisphosphate biosynthesis III (Spirodela polyrrhiza)

1. UDP-L-arabinose 4-epimerase, EC 5.1.3.5
   UDP-L-arabinose <=> UDP-D-xylose  (chloroplast)
   Genes: Potri.016G020000 or Potri.011G156100 or Potri.001G459700 or Potri.006G022000
   Note: Evidence and GPR from Uniprot or BRENDA
Subsystem: MetaCyc:UDP-beta-L-arabinose biosynthesis I (from UDP-alpha-D-xylose)

1. D-mannitol-1-phosphate:NADP+ 6-oxidoreductase, EC 1.1.1.224
   NADPH + 3 H+, proton + D-Mannose 6-phosphate => NADP+ + D-Mannitol 1-phosphate  (chloroplast)
   Genes: Potri.014G144700 or Potri.009G125100
   Note: Evidence and GPR from Uniprot or BRENDA
2. D-mannose-6-phosphate aldose-ketose-isomerase, EC 5.3.1.8
   2 H+, proton + D-Mannose 6-phosphate => D-Fructose 6-phosphate  (chloroplast)
   Genes: Potri.004G099100 or Potri.017G115500
   Note: Evidence and GPR from Uniprot or BRENDA
Subsystem: MetaCyc:mannitol biosynthesis

1. UDP-glucuronate 4-epimerase, EC 5.1.3.6
   UDP-glucuronate <=> UDP-D-galacturonate  (chloroplast)
   Genes: Potri.006G178500 or Potri.002G116800 or Potri.002G146500 or Potri.001G320000 or Potri.014G068400 or Potri.003G114600 or Potri.018G100400 or Potri.012G128200 or Potri.017G059100
   Note: Evidence and GPR from Uniprot or BRENDA
Subsystem: MetaCyc:UDP-alpha-D-galacturonate biosynthesis I (from UDP-D-glucuronate)

1. S-adenosyl-L-methionine:zymosterol C-methyltransferase, EC 2.1.1.41
   S-Adenosylmethionine + Zymosterol => Adenosylhomocysteine + H+, proton + Fecosterol  (chloroplast)
   Genes: Potri.015G088400 or Potri.003G102400 or Potri.003G102600 or Potri.007G123500 or Potri.010G052100 or Potri.010G185000 or Potri.001G131400 or Potri.008G181800 or Potri.001G263700 or Potri.009G058600 or Potri.016G056001 or Potri.006G050500
   Note: Evidence and GPR from Uniprot or BRENDA
2. lanosterol D24-reductase, EC 1.3.1.72
   NADPH + H+, proton + 5alpha-Cholesta-7,24-dien-3beta-ol => NADP+ + Lathosterol  (chloroplast)
   Genes: Potri.008G084800 or Potri.010G170000
   Note: Evidence and GPR from Uniprot or BRENDA
Subsystem: Steroid biosynthesis

1. ATP:ethanolamine O-phosphotransferase, EC 2.7.1.82
   Adenosine 5-triphosphate + H+, proton + Ethanolamine => Adenosine 5-diphosphate + Ethanolamine phosphate  (chloroplast)
   Genes: Potri.002G063700 or Potri.005G197500 or Potri.003G193000 or Potri.001G032000 or Potri.006G120700
   Note: Evidence and GPR from Uniprot or BRENDA
Subsystem: MetaCyc:phosphatidylethanolamine biosynthesis II

1. cytidine aminohydrolase, EC 3.5.4.5
   H2O, water + H+, proton + Cytidine => Ammonia + Uridine  (chloroplast)
   Genes: Potri.006G150600 or Potri.018G066400
   Note: Evidence and GPR from Uniprot or BRENDA
Subsystem: MetaCyc:pyrimidine ribonucleosides salvage I

1. cytidine aminohydrolase, EC 3.5.4.5
   H2O, water + H+, proton + Cytidine => Ammonia + Uridine  (chloroplast)
   Genes: Potri.006G150600 or Potri.018G066400
   Note: Evidence and GPR from Uniprot or BRENDA
Subsystem: MetaCyc:pyrimidine ribonucleosides salvage II

1. UDP-D-glucuronate carboxy-lyase (UDP-D-xylose-forming), EC 4.1.1.35
   UDP-glucuronate => CO2, carbon dioxide + UDP-D-xylose  (chloroplast)
   Genes: Potri.004G189900 or Potri.009G150600 or Potri.014G129200 or Potri.002G204400 or Potri.016G080500 or Potri.008G053100 or Potri.006G214000 or Potri.001G237200 or Potri.010G207200
   Note: Evidence and GPR from Uniprot or BRENDA
Subsystem: MetaCyc:UDP-alpha-D-xylose biosynthesis

1. urea amidohydrolase, EC 3.5.1.5
   H2O, water + 2 H+, proton + Urea => CO2, carbon dioxide + 2 Ammonia  (chloroplast)
   Genes: Potri.008G177900
   Note: Evidence and GPR from Uniprot or BRENDA
Subsystem: MetaCyc:urea degradation II

1. ATP:pseudouridine 5'-phosphotransferase, EC 2.7.1.83
   Adenosine 5-triphosphate + H+, proton + Pseudouridine => Adenosine 5-diphosphate + Pseudouridine 5'-phosphate  (chloroplast)
   Genes: Potri.004G151600 or Potri.004G152100
   Note: Evidence and GPR from Uniprot or BRENDA
2. uracil hydro-lyase (adding D-ribose 5-phosphate;pseudouridine-5'-phosphate-forming), EC 4.2.1.70
   2 H+, proton + Uracil + D-Ribose 5-phosphate <=> H2O, water + Pseudouridine 5'-phosphate  (chloroplast)
   Genes: Potri.013G154200 or Potri.009G048600 or Potri.002G014366 or Potri.005G199300 or Potri.002G014432 or Potri.005G247000 or Potri.001G254001
   Note: Evidence and GPR from Uniprot or BRENDA
Subsystem: MetaCyc:pseudouridine degradation

1. ATP:L-fucose 1-phosphotransferase, EC 2.7.1.52
   Adenosine 5-triphosphate + H+, proton + L-Fucose => Adenosine 5-diphosphate + L-Fucose 1-phosphate  (chloroplast)
   Genes: Potri.002G174800 or Potri.014G101400
   Note: Evidence and GPR from Uniprot or BRENDA
Subsystem: MetaCyc:GDP-L-fucose biosynthesis II (from L-fucose)

1. ureidoglycine aminohydrolase;, EC 3.5.3.26
   H2O, water + H+, proton + (S)-Ureidoglycine => Ammonia + (S)-Ureidoglycolate  (chloroplast)
   Genes: Potri.001G150800 or Potri.003G083600
   Note: Evidence and GPR from Uniprot or BRENDA
2. (S)-ureidoglycolate amidohydrolase (decarboxylating), EC 3.5.1.116
   H2O, water + 2 H+, proton + (S)-Ureidoglycolate => CO2, carbon dioxide + 2 Ammonia + Glyoxylate  (chloroplast)
   Genes: Potri.010G076100
   Note: Evidence and GPR from Uniprot or BRENDA
Subsystem: MetaCyc:allantoin degradation to glyoxylate II

1. GDP-beta-L-galactose:hexose 1-phosphate guanylyltransferase, EC 2.7.7.69
   D-Mannose 1-phosphate + GDP-L-galactose => beta-L-Galactose 1-phosphate + GDP-mannose  (chloroplast)
   Genes: Potri.001G355600 or Potri.011G087200 or Potri.017G126100
   Note: Evidence and GPR from Uniprot or BRENDA
Subsystem: MetaCyc:VTC2 cycle

1. S-adenosyl-L-methionine:8-amino-7-oxononanoate aminotransferase, EC 2.6.1.62
   S-Adenosylmethionine + 8-Amino-7-oxononanoate <=> S-Adenosyl-4-methylthio-2-oxobutanoate + 7,8-Diaminononanoate  (chloroplast)
   Genes: Potri.006G170400 or Potri.018G095601
   Note: Evidence and GPR from Uniprot or BRENDA
2. 7,8-diaminononanoate:carbon-dioxide cyclo-ligase, EC 6.3.3.3
   Adenosine 5-triphosphate + CO2, carbon dioxide + 7,8-Diaminononanoate => Adenosine 5-diphosphate + Orthophosphate + 2 H+, proton + Dethiobiotin  (chloroplast)
   Genes: Potri.006G170400 or Potri.018G095601
   Note: Evidence and GPR from Uniprot or BRENDA
Subsystem: MetaCyc:biotin biosynthesis from 8-amino-7-oxononanoate I

1. ATP:D-galacturonate 1-phosphotransferase, EC 2.7.1.44
   Adenosine 5-triphosphate + H+, proton + D-Galacturonate => Adenosine 5-diphosphate + 1-Phospho-alpha-D-galacturonate  (chloroplast)
   Genes: Potri.018G132300 or Potri.006G070500
   Note: Evidence and GPR from Uniprot or BRENDA
Subsystem: MetaCyc:UDP-alpha-D-galacturonate biosynthesis II (from D-galacturonate)

1. dTDP-4-dehydro-6-deoxy-alpha-D-glucose 3,5-epimerase;, EC 5.1.3.13
   dTDP-4-oxo-6-deoxy-D-glucose => dTDP-4-dehydro-beta-L-rhamnose  (chloroplast)
   Genes: Potri.001G112000 or Potri.003G120000 or Potri.018G008800
   Note: Evidence and GPR from Uniprot or BRENDA
2. dTDP-beta-L-rhamnose:NADP+ 4-oxidoreductase;, EC 1.1.1.133
   NADPH + H+, proton + dTDP-4-dehydro-beta-L-rhamnose => NADP+ + dTDP-L-rhamnose  (chloroplast)
   Genes: Potri.001G112000 or Potri.003G120000 or Potri.018G008800
   Note: Evidence and GPR from Uniprot or BRENDA
Subsystem: Polyketide sugar unit biosynthesis

1. 7,8-dihydroneopterin 3'-triphosphate diphosphohydrolase, EC 3.6.1.67
   H2O, water + 7,8-Dihydroneopterin 3'-triphosphate => Diphosphate, Pyrophosphate + 3 H+, proton + Dihydroneopterin phosphate  (chloroplast)
   Genes: Potri.008G114300 or Potri.008G114400 or Potri.010G131700
   Note: Evidence and GPR from Uniprot or BRENDA
2. 7,8-dihydroneopterin glycolaldehyde-lyase [6-(hydroxymethyl)-7,8-dihydropterin-forming], EC 4.1.2.25
   7,8-Dihydroneopterin => 6-(Hydroxymethyl)-7,8-dihydropterin + Glycolaldehyde  (chloroplast)
   Genes: Potri.016G067200
   Note: Evidence and GPR from Uniprot or BRENDA
Subsystem: MetaCyc:6-hydroxymethyl-dihydropterin diphosphate biosynthesis I

1. estradiol-17beta:NADP+ 17-oxidoreductase, EC 1.1.1.51, 1.1.1.62
   NADP+ + Estradiol-17beta <=> NADPH + H+, proton + Estrone  (chloroplast)
   Genes: Potri.005G136200 or Potri.019G114100 or Potri.014G185500 or Potri.T049500 or Potri.007G040900 or Potri.019G073200 or Potri.T163600 or Potri.016G048800 or Potri.012G101900 or Potri.013G100200 or Potri.016G048900 or Potri.015G099900 or Potri.015G100101 or Potri.015G100000 or Potri.T163700 or Potri.012G102000
   Note: Evidence and GPR from Uniprot or BRENDA
Subsystem: Steroid hormone biosynthesis

1. UDP-glucose:anthocyanidin 3-O-D-glucosyltransferase, EC 2.4.1.115
   UDP-Glucose + Cyanidin => Uridine diphosphate + H+, proton + Cyanidin 3-O-glucoside  (chloroplast)
   Genes: Potri.006G007300 or Potri.016G017400 or Potri.016G017166 or Potri.007G030300 or Potri.007G030200 or Potri.019G090400 or Potri.013G143900 or Potri.018G096000 or Potri.006G007501 or Potri.014G041800 or Potri.007G029800 or Potri.006G179700 or Potri.006G007100 or Potri.013G118700 or Potri.006G007200 or Potri.007G030500 or Potri.006G007700 or Potri.006G171000 or Potri.007G030400 or Potri.014G026300 or Potri.009G133300 or Potri.009G078400
   Note: Evidence and GPR from Uniprot or BRENDA
Subsystem: Anthocyanin biosynthesis

1. UDP-glucose:anthocyanidin 3-O-D-glucosyltransferase, EC 2.4.1.115
   UDP-Glucose + Cyanidin => Uridine diphosphate + H+, proton + Cyanidin 3-O-glucoside  (chloroplast)
   Genes: Potri.006G007300 or Potri.016G017400 or Potri.016G017166 or Potri.007G030300 or Potri.007G030200 or Potri.019G090400 or Potri.013G143900 or Potri.018G096000 or Potri.006G007501 or Potri.014G041800 or Potri.007G029800 or Potri.006G179700 or Potri.006G007100 or Potri.013G118700 or Potri.006G007200 or Potri.007G030500 or Potri.006G007700 or Potri.006G171000 or Potri.007G030400 or Potri.014G026300 or Potri.009G133300 or Potri.009G078400
   Note: Evidence and GPR from Uniprot or BRENDA
Subsystem: MetaCyc:anthocyanidin modification (Arabidopsis)

1. (S)-allantoin amidohydrolase, EC 3.5.2.5
   H2O, water + (S)-Allantoin => Allantoate  (chloroplast)
   Genes: Potri.004G041800 or Potri.011G051100
   Note: Evidence and GPR from Uniprot or BRENDA
2. allantoate amidinohydrolase, EC 3.5.3.4
   H2O, water + Allantoate => Urea + (S)-Ureidoglycolate  (chloroplast)
   Note: Evidence and GPR from Uniprot or BRENDA
Subsystem: MetaCyc:allantoin degradation to ureidoglycolate I (urea producing)

1. GDP-alpha-D-mannose 4,6-hydro-lyase (GDP-4-dehydro-alpha-D-rhamnose-forming);, EC 4.2.1.47
   GDP-mannose => H2O, water + GDP-4-dehydro-6-deoxy-D-mannose  (chloroplast)
   Genes: Potri.005G116200 or Potri.007G013900
   Note: Evidence and GPR from Uniprot or BRENDA
Subsystem: MetaCyc:GDP-L-fucose biosynthesis I (from GDP-D-mannose)

1. L-asparagine amidohydrolase, EC 3.5.1.1, 3.5.1.38, 3.5.5.4
   H2O, water + L-Asparagine => Ammonia + Aspartate  (chloroplast)
   Genes: Potri.004G199600 or Potri.006G207700 or Potri.009G161001 or Potri.016G074200 or Potri.002G122900 or Potri.014G080600 or Potri.012G063400 or Potri.014G022900
   Note: Evidence and GPR from Uniprot or BRENDA
Subsystem: MetaCyc:L-asparagine degradation I

1. ATP:guanosine 5'-phosphotransferase, EC 2.7.1.73
   Adenosine 5-triphosphate + H+, proton + Guanosine => Adenosine 5-diphosphate + GMP  (chloroplast)
   Note: Evidence and GPR from Uniprot or BRENDA
Subsystem: MetaCyc:guanine and guanosine salvage III

1. succinate-semialdehyde:NAD+ oxidoreductase, EC 1.2.1.16, 1.2.1.24
   H2O, water + NAD+ + Succinate semialdehyde => NADH + H+, proton + Succinate  (chloroplast)
   Genes: Potri.016G102000 or Potri.010G174000 or Potri.008G081900
   Note: Evidence and GPR from Uniprot or BRENDA
2. 4-aminobutanoate:2-oxoglutarate aminotransferase, EC 2.6.1.19
   alpha-Ketoglutarate, 2-Oxoglutarate + H+, proton + 4-Aminobutanoate <=> Glutamate + Succinate semialdehyde  (chloroplast)
   Genes: Potri.016G018500 or Potri.006G020900
   Note: Evidence and GPR from Uniprot or BRENDA
Subsystem: MetaCyc:4-aminobutanoate degradation I

1. succinate-semialdehyde:NAD+ oxidoreductase, EC 1.2.1.16, 1.2.1.24
   H2O, water + NAD+ + Succinate semialdehyde => NADH + H+, proton + Succinate  (chloroplast)
   Genes: Potri.016G102000 or Potri.010G174000 or Potri.008G081900
   Note: Evidence and GPR from Uniprot or BRENDA
Subsystem: MetaCyc:4-aminobutanoate degradation IV

1. (S)-lactate:NAD+ oxidoreductase, EC 1.1.1.27
   NAD+ + (S)-Lactate <=> NADH + Pyruvate + 2 H+, proton  (chloroplast)
   Genes: Potri.003G111200 or Potri.001G122400
   Note: Evidence and GPR from Uniprot or BRENDA
Subsystem: MetaCyc:pyruvate fermentation to (S)-lactate

1. methylthioadenosine methylthioribohydrolase, EC 3.2.2.16, 3.2.2.9
   H2O, water + 5'-Methylthioadenosine => Adenine + 5-Methylthio-D-ribose  (chloroplast)
   Genes: Potri.004G167200 or Potri.019G050200
   Note: Evidence and GPR from Uniprot or BRENDA
2. ATP:S5-methyl-5-thio-D-ribose 1-phosphotransferase, EC 2.7.1.100
   Adenosine 5-triphosphate + H+, proton + 5-Methylthio-D-ribose => Adenosine 5-diphosphate + S-Methyl-5-thio-D-ribose 1-phosphate  (chloroplast)
   Genes: Potri.009G094800 or Potri.001G299700
   Note: Evidence and GPR from Uniprot or BRENDA
Subsystem: MetaCyc:S-methyl-5'-thioadenosine degradation I

1. (2E,6E)-farnesyl-diphosphate:protoheme IX farnesyltranstransferase, EC 2.5.1.141
   H2O, water + 2 H+, proton + [PR010301] trans_trans-Farnesyl_diphosphate + Heme => Diphosphate, Pyrophosphate + Heme O  (chloroplast)
   Genes: Potri.002G216100
   Note: Evidence and GPR from Uniprot or BRENDA
Subsystem: MetaCyc:heme a biosynthesis

1. UDP-3-O-[(3R)-3-hydroxymyristoyl]-N-acetylglucosamine amidohydrolase, EC 3.5.1.108
   H2O, water + UDP-3-O-(3-hydroxytetradecanoyl)-N-acetylglucosamine => Acetate + H+, proton + UDP-3-O-(3-hydroxytetradecanoyl)-D-glucosamine  (chloroplast)
   Genes: Potri.010G106400 or Potri.T177300
   Note: Evidence and GPR from Uniprot or BRENDA
Subsystem: Lipopolysaccharide biosynthesis

1. ATP:D-fructose-6-phosphate 2-phosphotransferase, EC 2.7.1.105
   Adenosine 5-triphosphate + H+, proton + D-Fructose 6-phosphate => Adenosine 5-diphosphate + beta-D-Fructose 2,6-bisphosphate  (chloroplast)
   Genes: Potri.014G145900 or Potri.005G037900 or Potri.001G279100 or Potri.009G073800
   Note: Evidence and GPR from Uniprot or BRENDA
Subsystem: MetaCyc:fructose 2,6-bisphosphate biosynthesis

1. L-cysteine hydrogen-sulfide-lyase (adding HCN), EC 4.4.1.9
   Cysteine + Hydrogen cyanide <=> H+, proton + Hydrosulfide + 3-Cyano-L-alanine  (chloroplast)
   Genes: Potri.002G160800 or Potri.014G086300
   Note: Evidence and GPR from Uniprot or BRENDA
Subsystem: MetaCyc:cyanide degradation

1. L-cysteine hydrogen-sulfide-lyase (adding HCN), EC 4.4.1.9
   Cysteine + Hydrogen cyanide <=> H+, proton + Hydrosulfide + 3-Cyano-L-alanine  (chloroplast)
   Genes: Potri.002G160800 or Potri.014G086300
   Note: Evidence and GPR from Uniprot or BRENDA
2. L-asparagine hydro-lyase (3-cyanoalanine-forming), EC 3.5.5.4, 4.2.1.65
   H2O, water + 3-Cyano-L-alanine => L-Asparagine  (chloroplast)
   Genes: Potri.004G199600 or Potri.006G207700 or Potri.009G161001 or Potri.016G074200
   Note: Evidence and GPR from Uniprot or BRENDA
Subsystem: MetaCyc:cyanide detoxification I

1. UDPglucose:trans-cinnamate beta-D-glucosyltransferase, EC 2.4.1.177
   UDP-Glucose + trans-Cinnamate => Uridine diphosphate + H+, proton + trans-Cinnamoyl beta-D-glucoside  (chloroplast)
   Genes: Potri.001G303400 or Potri.009G099100 or Potri.001G303801 or Potri.001G303500 or Potri.007G049600 or Potri.009G095500 or Potri.005G008100 or Potri.001G303700 or Potri.001G303000 or Potri.009G098966 or Potri.005G036100 or Potri.009G098400 or Potri.001G303600 or Potri.014G024900 or Potri.001G303200 or Potri.001G302300 or Potri.001G302400 or Potri.009G099032 or Potri.001G303300
   Note: Evidence and GPR from Uniprot or BRENDA
Subsystem: MetaCyc:cinnamate esters biosynthesis

1. D-mannose-6-phosphate aldose-ketose-isomerase, EC 5.3.1.8
   2 H+, proton + D-Mannose 6-phosphate => D-Fructose 6-phosphate  (chloroplast)
   Genes: Potri.004G099100 or Potri.017G115500
   Note: Evidence and GPR from Uniprot or BRENDA
Subsystem: MetaCyc:D-mannose degradation I

1. coniferin beta-D-glucosidase, EC 3.2.1.126
   H2O, water + Coniferin => Glucose + Coniferyl alcohol  (chloroplast)
   Note: Evidence and GPR from Uniprot or BRENDA
Subsystem: MetaCyc:coniferin metabolism

1. ATP:glycerol 3-phosphotransferase, EC 2.7.1.30
   Adenosine 5-triphosphate + Glycerol <=> Adenosine 5-diphosphate + H+, proton + sn-Glycerol 3-phosphate  (chloroplast)
   Genes: Potri.009G122300 or Potri.003G030900
   Note: Evidence and GPR from Uniprot or BRENDA
Subsystem: MetaCyc:glycerol degradation I

1. UDP-glucose 4,6-hydro-lyase (UDP-4-dehydro-6-deoxy-D-glucose-forming), EC 4.2.1.76
   UDP-Glucose + 2 H+, proton => H2O, water + UDP-4-dehydro-6-deoxy-D-glucose  (chloroplast)
   Genes: Potri.001G383500 or Potri.011G103700 or Potri.006G272700
   Note: Evidence and GPR from Uniprot or BRENDA
Subsystem: MetaCyc:UDP-beta-L-rhamnose biosynthesis

1. L-serine:pyruvate aminotransferase, EC 2.6.1.51
   Pyruvate + Serine + H+, proton <=> L-Alanine + Hydroxypyruvate  (chloroplast)
   Genes: Potri.001G253300 or Potri.009G047700
   Note: Evidence and GPR from Uniprot or BRENDA
Subsystem: MetaCyc:L-serine biosynthesis II

1. ATP:D-glucuronate 1-phosphotransferase, EC 2.7.1.43
   Adenosine 5-triphosphate + H+, proton + D-Glucuronate => Adenosine 5-diphosphate + D-Glucuronate 1-phosphate  (chloroplast)
   Genes: Potri.001G343400
   Note: Evidence and GPR from Uniprot or BRENDA
Subsystem: MetaCyc:UDP-alpha-D-glucuronate biosynthesis (from myo-inositol)

1. UDP-glucose:D-glucose-6-phosphate 1-alpha-D-glucosyltransferase, EC 2.4.1.15
   UDP-Glucose + D-Glucose 6-phosphate => Uridine diphosphate + H+, proton + alpha,alpha'-Trehalose 6-phosphate  (chloroplast)
   Genes: Potri.001G139500 or Potri.006G175500 or Potri.015G074000 or Potri.010G104500 or Potri.018G097700 or Potri.008G136500 or Potri.012G078500 or Potri.011G070900 or Potri.003G094500 or Potri.004G061500 or Potri.001G383600 or Potri.011G103900 or Potri.004G064600
   Note: Evidence and GPR from Uniprot or BRENDA
Subsystem: MetaCyc:trehalose biosynthesis I

1. L-threonine acetaldehyde-lyase (glycine-forming), EC 4.1.2.48, 4.1.2.5
   L-Threonine <=> Glycine + Acetaldehyde  (chloroplast)
   Genes: Potri.013G046400 or Potri.019G018500
   Note: Evidence and GPR from Uniprot or BRENDA
Subsystem: MetaCyc:glycine biosynthesis

1. UDP-glucose:NAD+ 6-oxidoreductase, EC 1.1.1.22
   H2O, water + 2 NAD+ + UDP-Glucose => 2 NADH + UDP-glucuronate  (chloroplast)
   Genes: Potri.008G094300 or Potri.010G159800 or Potri.017G092000 or Potri.004G118600
   Note: Evidence and GPR from Uniprot or BRENDA
Subsystem: MetaCyc:UDP-alpha-D-glucuronate biosynthesis (from UDP-glucose)

1. ATP:sphinganine 1-phosphotransferase, EC 2.7.1.91
   Adenosine 5-triphosphate + H+, proton + Sphinganine => Adenosine 5-diphosphate + Sphinganine 1-phosphate  (chloroplast)
   Genes: Potri.010G255600 or Potri.011G043500 or Potri.008G002100
   Note: Evidence and GPR from Uniprot or BRENDA
Subsystem: MetaCyc:sphingolipid biosynthesis (plants)